One subsystem of filtered-Reactions.tbl (DriesClose/Validation-PaRMMoSaHN), a genome-scale metabolic model of an organism or community that the file does not name: 3 reactions and 1 gene.

reaction | equation | compartment | EC | gene rule | PMID
rxn04674 | S-Adenosyl-L-methionine + Demethylphylloquinone → H+ + S-Adenosyl-homocysteine + Vitamin K1 | cytosol | 2.1.1.163 | EABAIN_09005 | -
S-adenosylmethione:2-demthylmenaquinole methyltransferase (menaquinone 8) | S-Adenosyl-L-methionine + 2-Demethylmenaquinol 8 → H+ + S-Adenosyl-homocysteine + Menaquinol 8 | cytosol | 2.1.1.163 | EABAIN_09005 | -
RXN-9220 | S-Adenosyl-L-methionine + 2-[(2E,6E,10E,14E,18E)-3,7,11,15,19,23-hexamethyltetracosa-2,6,10,14,18,22-hexaen-1-yl]naphthalene-1,4-diol → H+ + S-Adenosyl-homocysteine + Menaquinol6 | cytosol | 2.1.1.163 | EABAIN_09005 | -

Subsystem: menaquinol-7 biosynthesis